Gonzalez2010_N_pharaonis_metabolism (ankueken/network_reduction_by_balanced_complexes): Pyrimidine metabolism
Organism: an organism or community that the file does not name
64 reactions.
The model file names no subsystems; reactions are grouped by the subsystem or pathway that their identifiers have in BiGG, VMH, KEGG or MetaCyc, so a group may be only a fragment of its pathway.

reaction | equation | compartment | EC | gene rule | PMID
Cytidine-5'-monophosphate phosphohydrolase | H2O + CMP => Orthophosphate + Cytidine | intracellular | - | - | -
Cytidine aminohydrolase | H2O + Cytidine => NH3 + Uridine | intracellular | - | - | -
Uridine:orthophosphate ribosyltransferase | Orthophosphate + Uridine => Uracil + D-Ribose 1-phosphate | intracellular | - | - | -
Uridine:orthophosphate ribosyltransferase | Uracil + D-Ribose 1-phosphate => Orthophosphate + Uridine | intracellular | - | - | -
Cytidine aminohydrolase | NH3 + Uridine => H2O + Cytidine | intracellular | - | - | -
Cytidine-5'-monophosphate phosphohydrolase | Orthophosphate + Cytidine => H2O + CMP | intracellular | - | - | -
Uridine 5'-monophosphate phosphohydrolase | Orthophosphate + Uridine => UMP + H2O | intracellular | - | - | -
ATP:nucleoside-phosphate phosphotransferase | UMP + ATP => UDP + ADP | intracellular | - | - | -
UMP:pyrophosphate phosphoribosyltransferase | UMP + Pyrophosphate + H+ => 5-Phospho-alpha-D-ribose 1-diphosphate + Uracil | intracellular | - | - | -
UMP:pyrophosphate phosphoribosyltransferase | 5-Phospho-alpha-D-ribose 1-diphosphate + Uracil => UMP + Pyrophosphate + H+ | intracellular | - | - | -
Uridine 5'-monophosphate phosphohydrolase | UMP + H2O => Orthophosphate + Uridine | intracellular | - | - | -
Orotidine-5'-phosphate carboxy-lyase | UMP + CO2 => Orotidine 5'-phosphate + H+ | intracellular | - | - | -
Orotidine-5'-phosphate:pyrophosphate phosphoribosyltransferase | Pyrophosphate + Orotidine 5'-phosphate + H+ => 5-Phospho-alpha-D-ribose 1-diphosphate + Orotate | intracellular | - | - | -
Orotidine-5'-phosphate:pyrophosphate phosphoribosyltransferase | 5-Phospho-alpha-D-ribose 1-diphosphate + Orotate => Pyrophosphate + Orotidine 5'-phosphate + H+ | intracellular | - | - | -
Orotidine-5'-phosphate carboxy-lyase | Orotidine 5'-phosphate + H+ => UMP + CO2 | intracellular | - | - | -
(S)-Dihydroorotate:oxygen oxidoreductase | H2O2 + Orotate => Oxygen + (S)-Dihydroorotate + H+ | intracellular | - | - | -
(S)-Dihydroorotate:oxygen oxidoreductase | Oxygen + (S)-Dihydroorotate + H+ => H2O2 + Orotate | intracellular | - | - | -
(S)-Dihydroorotate amidohydrolase | H2O + (S)-Dihydroorotate => N-Carbamoyl-L-aspartate | intracellular | - | - | -
(S)-Dihydroorotate amidohydrolase | N-Carbamoyl-L-aspartate => H2O + (S)-Dihydroorotate | intracellular | - | - | -
Carbamoyl-phosphate:L-aspartate carbamoyltransferase | Orthophosphate + N-Carbamoyl-L-aspartate + H+ => L-Aspartate + Carbamoyl phosphate | intracellular | - | - | -
Carbamoyl-phosphate:L-aspartate carbamoyltransferase | L-Aspartate + Carbamoyl phosphate => Orthophosphate + N-Carbamoyl-L-aspartate + H+ | intracellular | - | - | -
ATP:CMP phosphotransferase | ATP + CMP => CDP + ADP | intracellular | - | - | -
ATP:nucleoside-diphosphate phosphatransferase | CDP + ATP => ADP + CTP | intracellular | - | - | -
CTP aminohydrolase | H2O + CTP => NH3 + UTP | intracellular | - | - | -
UTP:ammonia ligase(ADP-forming) | NH3 + ATP + UTP => ADP + Orthophosphate + H+ + CTP | intracellular | - | - | -
ATP:nucleoside-diphosphate phosphatransferase | ADP + CTP => CDP + ATP | intracellular | - | - | -
2'-Deoxycytidine diphosphate:oxidized-thioredoxin 2'-oxidoreductase | CDP + Thioredoxin => H2O + Oxidized thioredoxin + dCDP | intracellular | - | - | -
NADPH:oxidized-thioredoxin oxidoreductase | NADPH + Oxidized thioredoxin + H+ => NADP+ + Thioredoxin | intracellular | - | - | -
2'-Deoxyuridine 5'-diphosphate:oxidized-thioredoxin | UDP + Thioredoxin => H2O + Oxidized thioredoxin + dUDP | intracellular | - | - | -
2'-Deoxycytidine diphosphate:oxidized-thioredoxin 2'-oxidoreductase | H2O + Oxidized thioredoxin + dCDP => CDP + Thioredoxin | intracellular | - | - | -
ATP:CMP phosphotransferase | CDP + ADP => ATP + CMP | intracellular | - | - | -
NADPH:oxidized-thioredoxin oxidoreductase | NADP+ + Thioredoxin => NADPH + Oxidized thioredoxin + H+ | intracellular | - | - | -
2'-Deoxyuridine 5'-diphosphate:oxidized-thioredoxin | H2O + Oxidized thioredoxin + dUDP => UDP + Thioredoxin | intracellular | - | - | -
ATP:nucleoside-diphosphate phosphatransferase | ATP + dUDP => ADP + dUTP | intracellular | - | - | -
ATP:nucleoside-diphosphate phosphatransferase | ADP + dUTP => ATP + dUDP | intracellular | - | - | -
ATP:dTMP phosphotransferase | ADP + dUDP => ATP + dUMP | intracellular | - | - | -
5,10-Methylenetetrahydrofolate:dUMP C-methyltransferase | dUMP + 5,10-Methylenetetrahydrofolate => Dihydrofolate + dTMP | intracellular | - | - | -
ATP:dTMP phosphotransferase | ATP + dTMP => ADP + dTDP | intracellular | - | - | -
ATP:nucleoside-diphosphate phosphatransferase | ATP + dTDP => ADP + dTTP | intracellular | - | - | -
ATP:nucleoside-diphosphate phosphatransferase | ADP + dTTP => ATP + dTDP | intracellular | - | - | -
ATP:dTMP phosphotransferase | ADP + dTDP => ATP + dTMP | intracellular | - | - | -
Thymidylate 5'-phosphohydrolase | H2O + dTMP => Thymidine + Orthophosphate | intracellular | - | - | -
Thymidine:orthophosphate deoxyribosyltransferase | Thymidine + Orthophosphate => 2-Deoxy-D-ribose 1-phosphate + Thymine | intracellular | - | - | -
Thymidine:orthophosphate deoxyribosyltransferase | 2-Deoxy-D-ribose 1-phosphate + Thymine => Thymidine + Orthophosphate | intracellular | - | - | -
Thymidylate 5'-phosphohydrolase | Thymidine + Orthophosphate => H2O + dTMP | intracellular | - | - | -
5,10-Methylenetetrahydrofolate:dUMP C-methyltransferase | Dihydrofolate + dTMP => dUMP + 5,10-Methylenetetrahydrofolate | intracellular | - | - | -
ATP:dTMP phosphotransferase | ATP + dUMP => ADP + dUDP | intracellular | - | - | -
dCTP aminohydrolase | NH3 + dUTP => H2O + dCTP | intracellular | - | - | -
dCTP aminohydrolase | H2O + dCTP => NH3 + dUTP | intracellular | - | - | -
ATP:nucleoside-diphosphate phosphatransferase | ADP + dCTP => ATP + dCDP | intracellular | - | - | -
ATP:nucleoside-diphosphate phosphatransferase | ATP + dCDP => ADP + dCTP | intracellular | - | - | -
ATP:CMP phosphotransferase | ADP + dCDP => dCMP + ATP | intracellular | - | - | -
ATP:CMP phosphotransferase | dCMP + ATP => ADP + dCDP | intracellular | - | - | -
2'-Deoxycytidine 5'-monophosphate phosphohydrolase | dCMP + H2O => Orthophosphate + Deoxycytidine | intracellular | - | - | -
3.5.4.5; 3.5.4.14 | H2O + Deoxycytidine => Deoxyuridine + NH3 | intracellular | - | - | -
3.5.4.5; 3.5.4.14 | Deoxyuridine + NH3 => H2O + Deoxycytidine | intracellular | - | - | -
2'-Deoxycytidine 5'-monophosphate phosphohydrolase | Orthophosphate + Deoxycytidine => dCMP + H2O | intracellular | - | - | -
UTP:ammonia ligase(ADP-forming) | ADP + Orthophosphate + H+ + CTP => NH3 + ATP + UTP | intracellular | - | - | -
UTP:ammonia ligase(ADP-forming) | H2O + ATP + L-Glutamine + UTP => ADP + Orthophosphate + L-Glutamate + 2 H+ + CTP | intracellular | - | - | -
UTP:ammonia ligase(ADP-forming) | ADP + Orthophosphate + L-Glutamate + 2 H+ + CTP => H2O + ATP + L-Glutamine + UTP | intracellular | - | - | -
CTP aminohydrolase | NH3 + UTP => H2O + CTP | intracellular | - | - | -
ATP:nucleoside-diphosphate phosphatransferase | ADP + UTP => UDP + ATP | intracellular | - | - | -
ATP:nucleoside-diphosphate phosphatransferase | UDP + ATP => ADP + UTP | intracellular | - | - | -
ATP:nucleoside-phosphate phosphotransferase | UDP + ADP => UMP + ATP | intracellular | - | - | -